The Consensus Genome-Scale Metabolic Model of Yeast (hongzhonglu/digital_cell_course): Glycerophospholipid metabolism (part 3 of 3)
Organism: Saccharomyces cerevisiae S288C
308 reactions and 21 genes.

reaction | equation | compartment | EC | gene rule | PMID
MLCL (2-18:1, 3-18:1, 4-16:1):PC (1-18:0, 2-18:1) acyltransferase, mitochondrial membrane | monolysocardiolipin (2-18:1, 3-18:1, 4-16:1) + phosphatidylcholine (1-18:0, 2-18:1) <=> 1-acylglycerophosphocholine (18:0) + cardiolipin (1-18:1, 2-18:1, 3-18:1, 4-16:1) | mitochondrial membrane | 2.3.1.23 | TAZ1 [YPR140W] | 22345606
MLCL (2-18:1, 3-16:0, 4-18:1):PC (1-18:0, 2-18:1) acyltransferase, mitochondrial membrane | monolysocardiolipin (2-18:1, 3-16:0, 4-18:1) + phosphatidylcholine (1-18:0, 2-18:1) <=> 1-acylglycerophosphocholine (18:0) + cardiolipin (1-18:1, 2-18:1, 3-16:0, 4-18:1) | mitochondrial membrane | 2.3.1.23 | TAZ1 [YPR140W] | 22345606
MLCL (2-18:1, 3-16:1, 4-18:1):PC (1-18:0, 2-16:1) acyltransferase, mitochondrial membrane | monolysocardiolipin (2-18:1, 3-16:1, 4-18:1) + phosphatidylcholine (1-18:0, 2-16:1) <=> cardiolipin (1-16:1, 2-18:1, 3-16:1, 4-18:1) + 1-acylglycerophosphocholine (18:0) | mitochondrial membrane | 2.3.1.23 | TAZ1 [YPR140W] | 22345606
MLCL (2-18:1, 3-16:1, 4-18:1):PC (1-16:0, 2-16:1) acyltransferase, mitochondrial membrane | monolysocardiolipin (2-18:1, 3-16:1, 4-18:1) + phosphatidylcholine (1-16:0, 2-16:1) <=> cardiolipin (1-16:1, 2-18:1, 3-16:1, 4-18:1) + 1-acylglycerophosphocholine (16:0) | mitochondrial membrane | 2.3.1.23 | TAZ1 [YPR140W] | 22345606
MLCL (2-18:1, 3-16:1, 4-18:1):PC (1-16:1, 2-16:1) acyltransferase, mitochondrial membrane | monolysocardiolipin (2-18:1, 3-16:1, 4-18:1) + phosphatidylcholine (1-16:1, 2-16:1) <=> cardiolipin (1-16:1, 2-18:1, 3-16:1, 4-18:1) + 1-acylglycerophosphocholine (16:1) | mitochondrial membrane | 2.3.1.23 | TAZ1 [YPR140W] | 22345606
MLCL (2-18:1, 3-16:1, 4-18:1):PC (1-18:1, 2-16:1) acyltransferase, mitochondrial membrane | monolysocardiolipin (2-18:1, 3-16:1, 4-18:1) + phosphatidylcholine (1-18:1, 2-16:1) <=> cardiolipin (1-16:1, 2-18:1, 3-16:1, 4-18:1) + 1-acylglycerophosphocholine (18:1) | mitochondrial membrane | 2.3.1.23 | TAZ1 [YPR140W] | 22345606
MLCL (1-16:1, 2-18:1, 4-18:1):PC (1-16:0, 2-16:1) acyltransferase, mitochondrial membrane | monolysocardiolipin (1-16:1, 2-18:1, 4-18:1) + phosphatidylcholine (1-16:0, 2-16:1) <=> cardiolipin (1-16:1, 2-18:1, 3-16:1, 4-18:1) + 1-acylglycerophosphocholine (16:0) | mitochondrial membrane | 2.3.1.23 | TAZ1 [YPR140W] | 22345606
MLCL (1-16:1, 2-18:1, 4-18:1):PC (1-16:1, 2-16:1) acyltransferase, mitochondrial membrane | monolysocardiolipin (1-16:1, 2-18:1, 4-18:1) + phosphatidylcholine (1-16:1, 2-16:1) <=> cardiolipin (1-16:1, 2-18:1, 3-16:1, 4-18:1) + 1-acylglycerophosphocholine (16:1) | mitochondrial membrane | 2.3.1.23 | TAZ1 [YPR140W] | 22345606
MLCL (1-16:1, 2-18:1, 4-18:1):PC (1-18:0, 2-16:1) acyltransferase, mitochondrial membrane | monolysocardiolipin (1-16:1, 2-18:1, 4-18:1) + phosphatidylcholine (1-18:0, 2-16:1) <=> cardiolipin (1-16:1, 2-18:1, 3-16:1, 4-18:1) + 1-acylglycerophosphocholine (18:0) | mitochondrial membrane | 2.3.1.23 | TAZ1 [YPR140W] | 22345606
MLCL (1-16:1, 2-18:1, 4-18:1):PC (1-18:1, 2-16:1) acyltransferase, mitochondrial membrane | monolysocardiolipin (1-16:1, 2-18:1, 4-18:1) + phosphatidylcholine (1-18:1, 2-16:1) <=> cardiolipin (1-16:1, 2-18:1, 3-16:1, 4-18:1) + 1-acylglycerophosphocholine (18:1) | mitochondrial membrane | 2.3.1.23 | TAZ1 [YPR140W] | 22345606
MLCL (2-18:1, 3-16:0, 4-18:1):PC (1-18:1, 2-18:1) acyltransferase, mitochondrial membrane | monolysocardiolipin (2-18:1, 3-16:0, 4-18:1) + phosphatidylcholine (1-18:1, 2-18:1) <=> 1-acylglycerophosphocholine (18:1) + cardiolipin (1-18:1, 2-18:1, 3-16:0, 4-18:1) | mitochondrial membrane | 2.3.1.23 | TAZ1 [YPR140W] | 22345606
MLCL (2-18:1, 3-16:1, 4-18:1):PC (1-18:1, 2-18:1) acyltransferase, mitochondrial membrane | monolysocardiolipin (2-18:1, 3-16:1, 4-18:1) + phosphatidylcholine (1-18:1, 2-18:1) <=> 1-acylglycerophosphocholine (18:1) + cardiolipin (1-18:1, 2-18:1, 3-16:1, 4-18:1) | mitochondrial membrane | 2.3.1.23 | TAZ1 [YPR140W] | 22345606
MLCL (1-16:0, 2-16:1, 4-16:1):PC (1-18:1, 2-16:1) acyltransferase, mitochondrial membrane | monolysocardiolipin (1-16:0, 2-16:1, 4-16:1) + phosphatidylcholine (1-18:1, 2-16:1) <=> cardiolipin (1-16:0, 2-16:1, 3-16:1, 4-16:1) + 1-acylglycerophosphocholine (18:1) | mitochondrial membrane | 2.3.1.23 | TAZ1 [YPR140W] | 22345606
MLCL (1-16:0, 2-16:1, 4-16:1):PC (1-16:0, 2-16:1) acyltransferase, mitochondrial membrane | monolysocardiolipin (1-16:0, 2-16:1, 4-16:1) + phosphatidylcholine (1-16:0, 2-16:1) <=> cardiolipin (1-16:0, 2-16:1, 3-16:1, 4-16:1) + 1-acylglycerophosphocholine (16:0) | mitochondrial membrane | 2.3.1.23 | TAZ1 [YPR140W] | 22345606
MLCL (1-16:0, 2-16:1, 4-16:1):PC (1-16:1, 2-16:1) acyltransferase, mitochondrial membrane | monolysocardiolipin (1-16:0, 2-16:1, 4-16:1) + phosphatidylcholine (1-16:1, 2-16:1) <=> cardiolipin (1-16:0, 2-16:1, 3-16:1, 4-16:1) + 1-acylglycerophosphocholine (16:1) | mitochondrial membrane | 2.3.1.23 | TAZ1 [YPR140W] | 22345606
MLCL (1-16:0, 2-16:1, 4-16:1):PC (1-18:0, 2-16:1) acyltransferase, mitochondrial membrane | monolysocardiolipin (1-16:0, 2-16:1, 4-16:1) + phosphatidylcholine (1-18:0, 2-16:1) <=> cardiolipin (1-16:0, 2-16:1, 3-16:1, 4-16:1) + 1-acylglycerophosphocholine (18:0) | mitochondrial membrane | 2.3.1.23 | TAZ1 [YPR140W] | 22345606
MLCL (2-18:1, 3-16:1, 4-18:1):PC (1-18:0, 2-18:1) acyltransferase, mitochondrial membrane | monolysocardiolipin (2-18:1, 3-16:1, 4-18:1) + phosphatidylcholine (1-18:0, 2-18:1) <=> 1-acylglycerophosphocholine (18:0) + cardiolipin (1-18:1, 2-18:1, 3-16:1, 4-18:1) | mitochondrial membrane | 2.3.1.23 | TAZ1 [YPR140W] | 22345606
MLCL (1-16:0, 2-16:1, 4-16:1):PC (1-18:0, 2-18:1) acyltransferase, mitochondrial membrane | monolysocardiolipin (1-16:0, 2-16:1, 4-16:1) + phosphatidylcholine (1-18:0, 2-18:1) <=> cardiolipin (1-16:0, 2-16:1, 3-18:1, 4-16:1) + 1-acylglycerophosphocholine (18:0) | mitochondrial membrane | 2.3.1.23 | TAZ1 [YPR140W] | 22345606
MLCL (1-16:0, 2-16:1, 4-16:1):PC (1-16:0, 2-18:1) acyltransferase, mitochondrial membrane | monolysocardiolipin (1-16:0, 2-16:1, 4-16:1) + phosphatidylcholine (1-16:0, 2-18:1) <=> cardiolipin (1-16:0, 2-16:1, 3-18:1, 4-16:1) + 1-acylglycerophosphocholine (16:0) | mitochondrial membrane | 2.3.1.23 | TAZ1 [YPR140W] | 22345606
MLCL (1-16:0, 2-16:1, 4-16:1):PC (1-16:1, 2-18:1) acyltransferase, mitochondrial membrane | monolysocardiolipin (1-16:0, 2-16:1, 4-16:1) + phosphatidylcholine (1-16:1, 2-18:1) <=> cardiolipin (1-16:0, 2-16:1, 3-18:1, 4-16:1) + 1-acylglycerophosphocholine (16:1) | mitochondrial membrane | 2.3.1.23 | TAZ1 [YPR140W] | 22345606
MLCL (1-16:0, 2-16:1, 4-16:1):PC (1-18:1, 2-18:1) acyltransferase, mitochondrial membrane | monolysocardiolipin (1-16:0, 2-16:1, 4-16:1) + phosphatidylcholine (1-18:1, 2-18:1) <=> cardiolipin (1-16:0, 2-16:1, 3-18:1, 4-16:1) + 1-acylglycerophosphocholine (18:1) | mitochondrial membrane | 2.3.1.23 | TAZ1 [YPR140W] | 22345606
MLCL (1-16:0, 2-16:1, 4-18:1):PC (1-18:1, 2-16:1) acyltransferase, mitochondrial membrane | monolysocardiolipin (1-16:0, 2-16:1, 4-18:1) + phosphatidylcholine (1-18:1, 2-16:1) <=> cardiolipin (1-16:0, 2-16:1, 3-16:1, 4-18:1) + 1-acylglycerophosphocholine (18:1) | mitochondrial membrane | 2.3.1.23 | TAZ1 [YPR140W] | 22345606
MLCL (1-16:0, 2-16:1, 4-18:1):PC (1-16:0, 2-16:1) acyltransferase, mitochondrial membrane | monolysocardiolipin (1-16:0, 2-16:1, 4-18:1) + phosphatidylcholine (1-16:0, 2-16:1) <=> cardiolipin (1-16:0, 2-16:1, 3-16:1, 4-18:1) + 1-acylglycerophosphocholine (16:0) | mitochondrial membrane | 2.3.1.23 | TAZ1 [YPR140W] | 22345606
MLCL (1-16:0, 2-16:1, 4-18:1):PC (1-16:1, 2-16:1) acyltransferase, mitochondrial membrane | monolysocardiolipin (1-16:0, 2-16:1, 4-18:1) + phosphatidylcholine (1-16:1, 2-16:1) <=> cardiolipin (1-16:0, 2-16:1, 3-16:1, 4-18:1) + 1-acylglycerophosphocholine (16:1) | mitochondrial membrane | 2.3.1.23 | TAZ1 [YPR140W] | 22345606
MLCL (1-16:0, 2-16:1, 4-18:1):PC (1-18:0, 2-16:1) acyltransferase, mitochondrial membrane | monolysocardiolipin (1-16:0, 2-16:1, 4-18:1) + phosphatidylcholine (1-18:0, 2-16:1) <=> cardiolipin (1-16:0, 2-16:1, 3-16:1, 4-18:1) + 1-acylglycerophosphocholine (18:0) | mitochondrial membrane | 2.3.1.23 | TAZ1 [YPR140W] | 22345606
MLCL (1-16:0, 2-16:1, 4-18:1):PC (1-18:0, 2-18:1) acyltransferase, mitochondrial membrane | monolysocardiolipin (1-16:0, 2-16:1, 4-18:1) + phosphatidylcholine (1-18:0, 2-18:1) <=> 1-acylglycerophosphocholine (18:0) + cardiolipin (1-16:0, 2-16:1, 3-18:1, 4-18:1) | mitochondrial membrane | 2.3.1.23 | TAZ1 [YPR140W] | 22345606
MLCL (1-16:1, 2-16:1, 4-18:1):PC (1-18:0, 2-18:1) acyltransferase, mitochondrial membrane | monolysocardiolipin (1-16:1, 2-16:1, 4-18:1) + phosphatidylcholine (1-18:0, 2-18:1) <=> 1-acylglycerophosphocholine (18:0) + cardiolipin (1-16:1, 2-16:1, 3-18:1, 4-18:1) | mitochondrial membrane | 2.3.1.23 | TAZ1 [YPR140W] | 22345606
MLCL (1-18:0, 2-16:1, 4-16:1):PC (1-18:0, 2-16:1) acyltransferase, mitochondrial membrane | monolysocardiolipin (1-18:0, 2-16:1, 4-16:1) + phosphatidylcholine (1-18:0, 2-16:1) <=> cardiolipin (1-18:0, 2-16:1, 3-16:1, 4-16:1) + 1-acylglycerophosphocholine (18:0) | mitochondrial membrane | 2.3.1.23 | TAZ1 [YPR140W] | 22345606
MLCL (1-18:0, 2-16:1, 4-16:1):PC (1-16:0, 2-16:1) acyltransferase, mitochondrial membrane | monolysocardiolipin (1-18:0, 2-16:1, 4-16:1) + phosphatidylcholine (1-16:0, 2-16:1) <=> cardiolipin (1-18:0, 2-16:1, 3-16:1, 4-16:1) + 1-acylglycerophosphocholine (16:0) | mitochondrial membrane | 2.3.1.23 | TAZ1 [YPR140W] | 22345606
MLCL (1-18:0, 2-16:1, 4-16:1):PC (1-16:1, 2-16:1) acyltransferase, mitochondrial membrane | monolysocardiolipin (1-18:0, 2-16:1, 4-16:1) + phosphatidylcholine (1-16:1, 2-16:1) <=> cardiolipin (1-18:0, 2-16:1, 3-16:1, 4-16:1) + 1-acylglycerophosphocholine (16:1) | mitochondrial membrane | 2.3.1.23 | TAZ1 [YPR140W] | 22345606
MLCL (1-18:0, 2-16:1, 4-16:1):PC (1-18:1, 2-16:1) acyltransferase, mitochondrial membrane | monolysocardiolipin (1-18:0, 2-16:1, 4-16:1) + phosphatidylcholine (1-18:1, 2-16:1) <=> cardiolipin (1-18:0, 2-16:1, 3-16:1, 4-16:1) + 1-acylglycerophosphocholine (18:1) | mitochondrial membrane | 2.3.1.23 | TAZ1 [YPR140W] | 22345606
MLCL (1-16:0, 2-16:1, 4-18:1):PC (1-18:1, 2-18:1) acyltransferase, mitochondrial membrane | monolysocardiolipin (1-16:0, 2-16:1, 4-18:1) + phosphatidylcholine (1-18:1, 2-18:1) <=> 1-acylglycerophosphocholine (18:1) + cardiolipin (1-16:0, 2-16:1, 3-18:1, 4-18:1) | mitochondrial membrane | 2.3.1.23 | TAZ1 [YPR140W] | 22345606
MLCL (1-16:1, 2-16:1, 4-18:1):PC (1-18:1, 2-18:1) acyltransferase, mitochondrial membrane | monolysocardiolipin (1-16:1, 2-16:1, 4-18:1) + phosphatidylcholine (1-18:1, 2-18:1) <=> 1-acylglycerophosphocholine (18:1) + cardiolipin (1-16:1, 2-16:1, 3-18:1, 4-18:1) | mitochondrial membrane | 2.3.1.23 | TAZ1 [YPR140W] | 22345606
MLCL (1-18:0, 2-16:1, 4-16:1):PC (1-18:1, 2-18:1) acyltransferase, mitochondrial membrane | monolysocardiolipin (1-18:0, 2-16:1, 4-16:1) + phosphatidylcholine (1-18:1, 2-18:1) <=> cardiolipin (1-18:0, 2-16:1, 3-18:1, 4-16:1) + 1-acylglycerophosphocholine (18:1) | mitochondrial membrane | 2.3.1.23 | TAZ1 [YPR140W] | 22345606
MLCL (1-18:0, 2-16:1, 4-16:1):PC (1-16:0, 2-18:1) acyltransferase, mitochondrial membrane | monolysocardiolipin (1-18:0, 2-16:1, 4-16:1) + phosphatidylcholine (1-16:0, 2-18:1) <=> cardiolipin (1-18:0, 2-16:1, 3-18:1, 4-16:1) + 1-acylglycerophosphocholine (16:0) | mitochondrial membrane | 2.3.1.23 | TAZ1 [YPR140W] | 22345606
MLCL (1-18:0, 2-16:1, 4-16:1):PC (1-16:1, 2-18:1) acyltransferase, mitochondrial membrane | monolysocardiolipin (1-18:0, 2-16:1, 4-16:1) + phosphatidylcholine (1-16:1, 2-18:1) <=> cardiolipin (1-18:0, 2-16:1, 3-18:1, 4-16:1) + 1-acylglycerophosphocholine (16:1) | mitochondrial membrane | 2.3.1.23 | TAZ1 [YPR140W] | 22345606
MLCL (1-18:0, 2-16:1, 4-16:1):PC (1-18:0, 2-18:1) acyltransferase, mitochondrial membrane | monolysocardiolipin (1-18:0, 2-16:1, 4-16:1) + phosphatidylcholine (1-18:0, 2-18:1) <=> cardiolipin (1-18:0, 2-16:1, 3-18:1, 4-16:1) + 1-acylglycerophosphocholine (18:0) | mitochondrial membrane | 2.3.1.23 | TAZ1 [YPR140W] | 22345606
MLCL (1-18:0, 2-16:1, 4-18:1):PC (1-18:0, 2-16:1) acyltransferase, mitochondrial membrane | monolysocardiolipin (1-18:0, 2-16:1, 4-18:1) + phosphatidylcholine (1-18:0, 2-16:1) <=> cardiolipin (1-18:0, 2-16:1, 3-16:1, 4-18:1) + 1-acylglycerophosphocholine (18:0) | mitochondrial membrane | 2.3.1.23 | TAZ1 [YPR140W] | 22345606
MLCL (1-18:0, 2-16:1, 4-18:1):PC (1-16:0, 2-16:1) acyltransferase, mitochondrial membrane | monolysocardiolipin (1-18:0, 2-16:1, 4-18:1) + phosphatidylcholine (1-16:0, 2-16:1) <=> cardiolipin (1-18:0, 2-16:1, 3-16:1, 4-18:1) + 1-acylglycerophosphocholine (16:0) | mitochondrial membrane | 2.3.1.23 | TAZ1 [YPR140W] | 22345606
MLCL (1-18:0, 2-16:1, 4-18:1):PC (1-16:1, 2-16:1) acyltransferase, mitochondrial membrane | monolysocardiolipin (1-18:0, 2-16:1, 4-18:1) + phosphatidylcholine (1-16:1, 2-16:1) <=> cardiolipin (1-18:0, 2-16:1, 3-16:1, 4-18:1) + 1-acylglycerophosphocholine (16:1) | mitochondrial membrane | 2.3.1.23 | TAZ1 [YPR140W] | 22345606
MLCL (1-18:0, 2-16:1, 4-18:1):PC (1-18:1, 2-16:1) acyltransferase, mitochondrial membrane | monolysocardiolipin (1-18:0, 2-16:1, 4-18:1) + phosphatidylcholine (1-18:1, 2-16:1) <=> cardiolipin (1-18:0, 2-16:1, 3-16:1, 4-18:1) + 1-acylglycerophosphocholine (18:1) | mitochondrial membrane | 2.3.1.23 | TAZ1 [YPR140W] | 22345606
MLCL (1-18:0, 2-16:1, 4-18:1):PC (1-18:1, 2-18:1) acyltransferase, mitochondrial membrane | monolysocardiolipin (1-18:0, 2-16:1, 4-18:1) + phosphatidylcholine (1-18:1, 2-18:1) <=> 1-acylglycerophosphocholine (18:1) + cardiolipin (1-18:0, 2-16:1, 3-18:1, 4-18:1) | mitochondrial membrane | 2.3.1.23 | TAZ1 [YPR140W] | 22345606
MLCL (1-18:1, 2-16:1, 4-18:1):PC (1-18:1, 2-18:1) acyltransferase, mitochondrial membrane | monolysocardiolipin (1-18:1, 2-16:1, 4-18:1) + phosphatidylcholine (1-18:1, 2-18:1) <=> 1-acylglycerophosphocholine (18:1) + cardiolipin (1-18:1, 2-16:1, 3-18:1, 4-18:1) | mitochondrial membrane | 2.3.1.23 | TAZ1 [YPR140W] | 22345606
MLCL (1-16:0, 2-18:1, 4-16:1):PC (1-18:1, 2-16:1) acyltransferase, mitochondrial membrane | monolysocardiolipin (1-16:0, 2-18:1, 4-16:1) + phosphatidylcholine (1-18:1, 2-16:1) <=> cardiolipin (1-16:0, 2-18:1, 3-16:1, 4-16:1) + 1-acylglycerophosphocholine (18:1) | mitochondrial membrane | 2.3.1.23 | TAZ1 [YPR140W] | 22345606
MLCL (1-16:0, 2-18:1, 4-16:1):PC (1-16:0, 2-16:1) acyltransferase, mitochondrial membrane | monolysocardiolipin (1-16:0, 2-18:1, 4-16:1) + phosphatidylcholine (1-16:0, 2-16:1) <=> cardiolipin (1-16:0, 2-18:1, 3-16:1, 4-16:1) + 1-acylglycerophosphocholine (16:0) | mitochondrial membrane | 2.3.1.23 | TAZ1 [YPR140W] | 22345606
MLCL (1-16:0, 2-18:1, 4-16:1):PC (1-16:1, 2-16:1) acyltransferase, mitochondrial membrane | monolysocardiolipin (1-16:0, 2-18:1, 4-16:1) + phosphatidylcholine (1-16:1, 2-16:1) <=> cardiolipin (1-16:0, 2-18:1, 3-16:1, 4-16:1) + 1-acylglycerophosphocholine (16:1) | mitochondrial membrane | 2.3.1.23 | TAZ1 [YPR140W] | 22345606
MLCL (1-16:0, 2-18:1, 4-16:1):PC (1-18:0, 2-16:1) acyltransferase, mitochondrial membrane | monolysocardiolipin (1-16:0, 2-18:1, 4-16:1) + phosphatidylcholine (1-18:0, 2-16:1) <=> cardiolipin (1-16:0, 2-18:1, 3-16:1, 4-16:1) + 1-acylglycerophosphocholine (18:0) | mitochondrial membrane | 2.3.1.23 | TAZ1 [YPR140W] | 22345606
MLCL (1-18:0, 2-16:1, 4-18:1):PC (1-18:0, 2-18:1) acyltransferase, mitochondrial membrane | monolysocardiolipin (1-18:0, 2-16:1, 4-18:1) + phosphatidylcholine (1-18:0, 2-18:1) <=> 1-acylglycerophosphocholine (18:0) + cardiolipin (1-18:0, 2-16:1, 3-18:1, 4-18:1) | mitochondrial membrane | 2.3.1.23 | TAZ1 [YPR140W] | 22345606
MLCL (1-18:1, 2-16:1, 4-18:1):PC (1-18:0, 2-18:1) acyltransferase, mitochondrial membrane | monolysocardiolipin (1-18:1, 2-16:1, 4-18:1) + phosphatidylcholine (1-18:0, 2-18:1) <=> 1-acylglycerophosphocholine (18:0) + cardiolipin (1-18:1, 2-16:1, 3-18:1, 4-18:1) | mitochondrial membrane | 2.3.1.23 | TAZ1 [YPR140W] | 22345606
MLCL (1-16:0, 2-18:1, 4-16:1):PC (1-18:0, 2-18:1) acyltransferase, mitochondrial membrane | monolysocardiolipin (1-16:0, 2-18:1, 4-16:1) + phosphatidylcholine (1-18:0, 2-18:1) <=> cardiolipin (1-16:0, 2-18:1, 3-18:1, 4-16:1) + 1-acylglycerophosphocholine (18:0) | mitochondrial membrane | 2.3.1.23 | TAZ1 [YPR140W] | 22345606
MLCL (1-16:0, 2-18:1, 4-16:1):PC (1-16:0, 2-18:1) acyltransferase, mitochondrial membrane | monolysocardiolipin (1-16:0, 2-18:1, 4-16:1) + phosphatidylcholine (1-16:0, 2-18:1) <=> cardiolipin (1-16:0, 2-18:1, 3-18:1, 4-16:1) + 1-acylglycerophosphocholine (16:0) | mitochondrial membrane | 2.3.1.23 | TAZ1 [YPR140W] | 22345606
MLCL (1-16:0, 2-18:1, 4-16:1):PC (1-16:1, 2-18:1) acyltransferase, mitochondrial membrane | monolysocardiolipin (1-16:0, 2-18:1, 4-16:1) + phosphatidylcholine (1-16:1, 2-18:1) <=> cardiolipin (1-16:0, 2-18:1, 3-18:1, 4-16:1) + 1-acylglycerophosphocholine (16:1) | mitochondrial membrane | 2.3.1.23 | TAZ1 [YPR140W] | 22345606
MLCL (1-16:0, 2-18:1, 4-16:1):PC (1-18:1, 2-18:1) acyltransferase, mitochondrial membrane | monolysocardiolipin (1-16:0, 2-18:1, 4-16:1) + phosphatidylcholine (1-18:1, 2-18:1) <=> cardiolipin (1-16:0, 2-18:1, 3-18:1, 4-16:1) + 1-acylglycerophosphocholine (18:1) | mitochondrial membrane | 2.3.1.23 | TAZ1 [YPR140W] | 22345606
MLCL (1-16:0, 2-18:1, 4-18:1):PC (1-18:1, 2-16:1) acyltransferase, mitochondrial membrane | monolysocardiolipin (1-16:0, 2-18:1, 4-18:1) + phosphatidylcholine (1-18:1, 2-16:1) <=> cardiolipin (1-16:0, 2-18:1, 3-16:1, 4-18:1) + 1-acylglycerophosphocholine (18:1) | mitochondrial membrane | 2.3.1.23 | TAZ1 [YPR140W] | 22345606
MLCL (1-16:0, 2-18:1, 4-18:1):PC (1-16:0, 2-16:1) acyltransferase, mitochondrial membrane | monolysocardiolipin (1-16:0, 2-18:1, 4-18:1) + phosphatidylcholine (1-16:0, 2-16:1) <=> cardiolipin (1-16:0, 2-18:1, 3-16:1, 4-18:1) + 1-acylglycerophosphocholine (16:0) | mitochondrial membrane | 2.3.1.23 | TAZ1 [YPR140W] | 22345606
MLCL (1-16:0, 2-18:1, 4-18:1):PC (1-16:1, 2-16:1) acyltransferase, mitochondrial membrane | monolysocardiolipin (1-16:0, 2-18:1, 4-18:1) + phosphatidylcholine (1-16:1, 2-16:1) <=> cardiolipin (1-16:0, 2-18:1, 3-16:1, 4-18:1) + 1-acylglycerophosphocholine (16:1) | mitochondrial membrane | 2.3.1.23 | TAZ1 [YPR140W] | 22345606
MLCL (1-16:0, 2-18:1, 4-18:1):PC (1-18:0, 2-16:1) acyltransferase, mitochondrial membrane | monolysocardiolipin (1-16:0, 2-18:1, 4-18:1) + phosphatidylcholine (1-18:0, 2-16:1) <=> cardiolipin (1-16:0, 2-18:1, 3-16:1, 4-18:1) + 1-acylglycerophosphocholine (18:0) | mitochondrial membrane | 2.3.1.23 | TAZ1 [YPR140W] | 22345606
MLCL (1-16:0, 2-18:1, 4-18:1):PC (1-18:0, 2-18:1) acyltransferase, mitochondrial membrane | monolysocardiolipin (1-16:0, 2-18:1, 4-18:1) + phosphatidylcholine (1-18:0, 2-18:1) <=> 1-acylglycerophosphocholine (18:0) + cardiolipin (1-16:0, 2-18:1, 3-18:1, 4-18:1) | mitochondrial membrane | 2.3.1.23 | TAZ1 [YPR140W] | 22345606
MLCL (1-16:1, 2-18:1, 4-18:1):PC (1-18:0, 2-18:1) acyltransferase, mitochondrial membrane | monolysocardiolipin (1-16:1, 2-18:1, 4-18:1) + phosphatidylcholine (1-18:0, 2-18:1) <=> 1-acylglycerophosphocholine (18:0) + cardiolipin (1-16:1, 2-18:1, 3-18:1, 4-18:1) | mitochondrial membrane | 2.3.1.23 | TAZ1 [YPR140W] | 22345606
lysoPC acyltransferase (1-18:0, 2-16:1), mitochondrial membrane | 1-acylglycerophosphocholine (18:0) + palmitoleoyl-CoA(4-) => phosphatidylcholine (1-18:0, 2-16:1) + CoA | mitochondrial membrane | - | - | -
lysoPC acyltransferase (1-18:0, 2-18:1), mitochondrial membrane | 1-acylglycerophosphocholine (18:0) + oleoyl-CoA => phosphatidylcholine (1-18:0, 2-18:1) + CoA | mitochondrial membrane | - | - | -
MLCL (1-16:1, 2-18:1, 4-18:1):PC (1-16:0, 2-18:1) acyltransferase, mitochondrial membrane | monolysocardiolipin (1-16:1, 2-18:1, 4-18:1) + phosphatidylcholine (1-16:0, 2-18:1) <=> 1-acylglycerophosphocholine (16:0) + cardiolipin (1-16:1, 2-18:1, 3-18:1, 4-18:1) | mitochondrial membrane | 2.3.1.23 | TAZ1 [YPR140W] | 22345606
MLCL (2-18:1, 3-16:0, 4-16:1):PC (1-16:0, 2-18:1) acyltransferase, mitochondrial membrane | monolysocardiolipin (2-18:1, 3-16:0, 4-16:1) + phosphatidylcholine (1-16:0, 2-18:1) <=> 1-acylglycerophosphocholine (16:0) + cardiolipin (1-18:1, 2-18:1, 3-16:0, 4-16:1) | mitochondrial membrane | 2.3.1.23 | TAZ1 [YPR140W] | 22345606
MLCL (2-18:1, 3-16:1, 4-16:1):PC (1-16:0, 2-18:1) acyltransferase, mitochondrial membrane | monolysocardiolipin (2-18:1, 3-16:1, 4-16:1) + phosphatidylcholine (1-16:0, 2-18:1) <=> 1-acylglycerophosphocholine (16:0) + cardiolipin (1-18:1, 2-18:1, 3-16:1, 4-16:1) | mitochondrial membrane | 2.3.1.23 | TAZ1 [YPR140W] | 22345606
MLCL (2-18:1, 3-18:0, 4-16:1):PC (1-16:0, 2-18:1) acyltransferase, mitochondrial membrane | monolysocardiolipin (2-18:1, 3-18:0, 4-16:1) + phosphatidylcholine (1-16:0, 2-18:1) <=> 1-acylglycerophosphocholine (16:0) + cardiolipin (1-18:1, 2-18:1, 3-18:0, 4-16:1) | mitochondrial membrane | 2.3.1.23 | TAZ1 [YPR140W] | 22345606
MLCL (2-18:1, 3-18:1, 4-16:1):PC (1-16:0, 2-18:1) acyltransferase, mitochondrial membrane | monolysocardiolipin (2-18:1, 3-18:1, 4-16:1) + phosphatidylcholine (1-16:0, 2-18:1) <=> 1-acylglycerophosphocholine (16:0) + cardiolipin (1-18:1, 2-18:1, 3-18:1, 4-16:1) | mitochondrial membrane | 2.3.1.23 | TAZ1 [YPR140W] | 22345606
MLCL (2-18:1, 3-16:0, 4-18:1):PC (1-16:0, 2-18:1) acyltransferase, mitochondrial membrane | monolysocardiolipin (2-18:1, 3-16:0, 4-18:1) + phosphatidylcholine (1-16:0, 2-18:1) <=> 1-acylglycerophosphocholine (16:0) + cardiolipin (1-18:1, 2-18:1, 3-16:0, 4-18:1) | mitochondrial membrane | 2.3.1.23 | TAZ1 [YPR140W] | 22345606
MLCL (2-18:1, 3-16:1, 4-18:1):PC (1-16:0, 2-18:1) acyltransferase, mitochondrial membrane | monolysocardiolipin (2-18:1, 3-16:1, 4-18:1) + phosphatidylcholine (1-16:0, 2-18:1) <=> 1-acylglycerophosphocholine (16:0) + cardiolipin (1-18:1, 2-18:1, 3-16:1, 4-18:1) | mitochondrial membrane | 2.3.1.23 | TAZ1 [YPR140W] | 22345606
MLCL (1-16:0, 2-16:1, 4-18:1):PC (1-16:0, 2-18:1) acyltransferase, mitochondrial membrane | monolysocardiolipin (1-16:0, 2-16:1, 4-18:1) + phosphatidylcholine (1-16:0, 2-18:1) <=> 1-acylglycerophosphocholine (16:0) + cardiolipin (1-16:0, 2-16:1, 3-18:1, 4-18:1) | mitochondrial membrane | 2.3.1.23 | TAZ1 [YPR140W] | 22345606
MLCL (1-16:1, 2-16:1, 4-18:1):PC (1-16:0, 2-18:1) acyltransferase, mitochondrial membrane | monolysocardiolipin (1-16:1, 2-16:1, 4-18:1) + phosphatidylcholine (1-16:0, 2-18:1) <=> 1-acylglycerophosphocholine (16:0) + cardiolipin (1-16:1, 2-16:1, 3-18:1, 4-18:1) | mitochondrial membrane | 2.3.1.23 | TAZ1 [YPR140W] | 22345606
MLCL (1-18:0, 2-16:1, 4-18:1):PC (1-16:0, 2-18:1) acyltransferase, mitochondrial membrane | monolysocardiolipin (1-18:0, 2-16:1, 4-18:1) + phosphatidylcholine (1-16:0, 2-18:1) <=> 1-acylglycerophosphocholine (16:0) + cardiolipin (1-18:0, 2-16:1, 3-18:1, 4-18:1) | mitochondrial membrane | 2.3.1.23 | TAZ1 [YPR140W] | 22345606
MLCL (1-18:1, 2-16:1, 4-18:1):PC (1-16:0, 2-18:1) acyltransferase, mitochondrial membrane | monolysocardiolipin (1-18:1, 2-16:1, 4-18:1) + phosphatidylcholine (1-16:0, 2-18:1) <=> 1-acylglycerophosphocholine (16:0) + cardiolipin (1-18:1, 2-16:1, 3-18:1, 4-18:1) | mitochondrial membrane | 2.3.1.23 | TAZ1 [YPR140W] | 22345606
MLCL (1-16:0, 2-18:1, 4-18:1):PC (1-16:0, 2-18:1) acyltransferase, mitochondrial membrane | monolysocardiolipin (1-16:0, 2-18:1, 4-18:1) + phosphatidylcholine (1-16:0, 2-18:1) <=> 1-acylglycerophosphocholine (16:0) + cardiolipin (1-16:0, 2-18:1, 3-18:1, 4-18:1) | mitochondrial membrane | 2.3.1.23 | TAZ1 [YPR140W] | 22345606
lysoPC acyltransferase (1-16:0, 2-16:1), mitochondrial membrane | 1-acylglycerophosphocholine (16:0) + palmitoleoyl-CoA(4-) => phosphatidylcholine (1-16:0, 2-16:1) + CoA | mitochondrial membrane | - | - | -
lysoPC acyltransferase (1-16:0, 2-18:1), mitochondrial membrane | 1-acylglycerophosphocholine (16:0) + oleoyl-CoA => phosphatidylcholine (1-16:0, 2-18:1) + CoA | mitochondrial membrane | - | - | -
MLCL (1-16:0, 2-18:1, 4-18:1):PC (1-16:1, 2-18:1) acyltransferase, mitochondrial membrane | monolysocardiolipin (1-16:0, 2-18:1, 4-18:1) + phosphatidylcholine (1-16:1, 2-18:1) <=> 1-acylglycerophosphocholine (16:1) + cardiolipin (1-16:0, 2-18:1, 3-18:1, 4-18:1) | mitochondrial membrane | 2.3.1.23 | TAZ1 [YPR140W] | 22345606
MLCL (2-18:1, 3-16:0, 4-16:1):PC (1-16:1, 2-18:1) acyltransferase, mitochondrial membrane | monolysocardiolipin (2-18:1, 3-16:0, 4-16:1) + phosphatidylcholine (1-16:1, 2-18:1) <=> 1-acylglycerophosphocholine (16:1) + cardiolipin (1-18:1, 2-18:1, 3-16:0, 4-16:1) | mitochondrial membrane | 2.3.1.23 | TAZ1 [YPR140W] | 22345606
MLCL (2-18:1, 3-16:1, 4-16:1):PC (1-16:1, 2-18:1) acyltransferase, mitochondrial membrane | monolysocardiolipin (2-18:1, 3-16:1, 4-16:1) + phosphatidylcholine (1-16:1, 2-18:1) <=> 1-acylglycerophosphocholine (16:1) + cardiolipin (1-18:1, 2-18:1, 3-16:1, 4-16:1) | mitochondrial membrane | 2.3.1.23 | TAZ1 [YPR140W] | 22345606
MLCL (2-18:1, 3-18:0, 4-16:1):PC (1-16:1, 2-18:1) acyltransferase, mitochondrial membrane | monolysocardiolipin (2-18:1, 3-18:0, 4-16:1) + phosphatidylcholine (1-16:1, 2-18:1) <=> 1-acylglycerophosphocholine (16:1) + cardiolipin (1-18:1, 2-18:1, 3-18:0, 4-16:1) | mitochondrial membrane | 2.3.1.23 | TAZ1 [YPR140W] | 22345606
MLCL (2-18:1, 3-18:1, 4-16:1):PC (1-16:1, 2-18:1) acyltransferase, mitochondrial membrane | monolysocardiolipin (2-18:1, 3-18:1, 4-16:1) + phosphatidylcholine (1-16:1, 2-18:1) <=> 1-acylglycerophosphocholine (16:1) + cardiolipin (1-18:1, 2-18:1, 3-18:1, 4-16:1) | mitochondrial membrane | 2.3.1.23 | TAZ1 [YPR140W] | 22345606
MLCL (2-18:1, 3-16:0, 4-18:1):PC (1-16:1, 2-18:1) acyltransferase, mitochondrial membrane | monolysocardiolipin (2-18:1, 3-16:0, 4-18:1) + phosphatidylcholine (1-16:1, 2-18:1) <=> 1-acylglycerophosphocholine (16:1) + cardiolipin (1-18:1, 2-18:1, 3-16:0, 4-18:1) | mitochondrial membrane | 2.3.1.23 | TAZ1 [YPR140W] | 22345606
MLCL (2-18:1, 3-16:1, 4-18:1):PC (1-16:1, 2-18:1) acyltransferase, mitochondrial membrane | monolysocardiolipin (2-18:1, 3-16:1, 4-18:1) + phosphatidylcholine (1-16:1, 2-18:1) <=> 1-acylglycerophosphocholine (16:1) + cardiolipin (1-18:1, 2-18:1, 3-16:1, 4-18:1) | mitochondrial membrane | 2.3.1.23 | TAZ1 [YPR140W] | 22345606
MLCL (1-16:0, 2-16:1, 4-18:1):PC (1-16:1, 2-18:1) acyltransferase, mitochondrial membrane | monolysocardiolipin (1-16:0, 2-16:1, 4-18:1) + phosphatidylcholine (1-16:1, 2-18:1) <=> 1-acylglycerophosphocholine (16:1) + cardiolipin (1-16:0, 2-16:1, 3-18:1, 4-18:1) | mitochondrial membrane | 2.3.1.23 | TAZ1 [YPR140W] | 22345606
MLCL (1-16:1, 2-16:1, 4-18:1):PC (1-16:1, 2-18:1) acyltransferase, mitochondrial membrane | monolysocardiolipin (1-16:1, 2-16:1, 4-18:1) + phosphatidylcholine (1-16:1, 2-18:1) <=> 1-acylglycerophosphocholine (16:1) + cardiolipin (1-16:1, 2-16:1, 3-18:1, 4-18:1) | mitochondrial membrane | 2.3.1.23 | TAZ1 [YPR140W] | 22345606
MLCL (1-18:0, 2-16:1, 4-18:1):PC (1-16:1, 2-18:1) acyltransferase, mitochondrial membrane | monolysocardiolipin (1-18:0, 2-16:1, 4-18:1) + phosphatidylcholine (1-16:1, 2-18:1) <=> 1-acylglycerophosphocholine (16:1) + cardiolipin (1-18:0, 2-16:1, 3-18:1, 4-18:1) | mitochondrial membrane | 2.3.1.23 | TAZ1 [YPR140W] | 22345606
MLCL (1-18:1, 2-16:1, 4-18:1):PC (1-16:1, 2-18:1) acyltransferase, mitochondrial membrane | monolysocardiolipin (1-18:1, 2-16:1, 4-18:1) + phosphatidylcholine (1-16:1, 2-18:1) <=> 1-acylglycerophosphocholine (16:1) + cardiolipin (1-18:1, 2-16:1, 3-18:1, 4-18:1) | mitochondrial membrane | 2.3.1.23 | TAZ1 [YPR140W] | 22345606
MLCL (1-16:1, 2-18:1, 4-18:1):PC (1-16:1, 2-18:1) acyltransferase, mitochondrial membrane | monolysocardiolipin (1-16:1, 2-18:1, 4-18:1) + phosphatidylcholine (1-16:1, 2-18:1) <=> 1-acylglycerophosphocholine (16:1) + cardiolipin (1-16:1, 2-18:1, 3-18:1, 4-18:1) | mitochondrial membrane | 2.3.1.23 | TAZ1 [YPR140W] | 22345606
lysoPC acyltransferase (1-16:1, 2-16:1), mitochondrial membrane | 1-acylglycerophosphocholine (16:1) + palmitoleoyl-CoA(4-) => phosphatidylcholine (1-16:1, 2-16:1) + CoA | mitochondrial membrane | - | - | -
lysoPC acyltransferase (1-16:1, 2-18:1), mitochondrial membrane | 1-acylglycerophosphocholine (16:1) + oleoyl-CoA => phosphatidylcholine (1-16:1, 2-18:1) + CoA | mitochondrial membrane | - | - | -
MLCL (1-16:1, 2-18:1, 4-18:1):PC (1-18:1, 2-18:1) acyltransferase, mitochondrial membrane | monolysocardiolipin (1-16:1, 2-18:1, 4-18:1) + phosphatidylcholine (1-18:1, 2-18:1) <=> 1-acylglycerophosphocholine (18:1) + cardiolipin (1-16:1, 2-18:1, 3-18:1, 4-18:1) | mitochondrial membrane | 2.3.1.23 | TAZ1 [YPR140W] | 22345606
MLCL (1-16:0, 2-18:1, 4-18:1):PC (1-18:1, 2-18:1) acyltransferase, mitochondrial membrane | monolysocardiolipin (1-16:0, 2-18:1, 4-18:1) + phosphatidylcholine (1-18:1, 2-18:1) <=> 1-acylglycerophosphocholine (18:1) + cardiolipin (1-16:0, 2-18:1, 3-18:1, 4-18:1) | mitochondrial membrane | 2.3.1.23 | TAZ1 [YPR140W] | 22345606
lysoPC acyltransferase (1-18:1, 2-16:1), mitochondrial membrane | 1-acylglycerophosphocholine (18:1) + palmitoleoyl-CoA(4-) => phosphatidylcholine (1-18:1, 2-16:1) + CoA | mitochondrial membrane | - | - | -
lysoPC acyltransferase (1-18:1, 2-18:1), mitochondrial membrane | 1-acylglycerophosphocholine (18:1) + oleoyl-CoA => phosphatidylcholine (1-18:1, 2-18:1) + CoA | mitochondrial membrane | - | - | -